Nitrogen metabolism in Escherichia coli KTE136
Subsystem of AGORA2 Escherichia coli KTE136, a genome-scale metabolic model of Escherichia coli KTE136, version 2.01. It holds 7 reactions and 6 genes.

- Cyanate + H2O -> Carbamate in the cytosol. carbamate hydro-lyase (EC 4.2.1.104), encoded by WP_000616241.1 or A1YO_RS18000.
- Carbamate + 2 H+ <-> CO2 + Ammonium in the cytosol. carbamate hydro-lyase (EC 4.2.1.104), encoded by A1YO_RS18000 or WP_000616241.1.
- Cyanate + H+ + Bicarbonate <-> Carbamate + CO2 in the cytosol. Cyanate C-N-lyase, encoded by WP_000616241.1 or A1YO_RS18000.
- H2O + NAD+ + Ammonium <-> 2 H+ + Hydroxylamine + NADH in the cytosol. NADH:hydroxylamine oxidoreductase, encoded by WP_000458817.1 or A1YO_RS15270.
- NADH + 2 Nitric oxide + 2 O2 -> H+ + NAD+ + 2 Nitrate in the cytosol. nitric oxide dioxygenase (EC 1.14.12.17), encoded by 1182719.3.2951_88.peg.
- NADPH + 2 Nitric oxide + 2 O2 -> H+ + NADP+ + 2 Nitrate in the cytosol. nitric oxide dioxygenase (EC 1.14.12.17), encoded by 1182719.3.2951_88.peg.
- H2O + 2 H+ + (-)-Ureidoglycolate -> CO2 + glyoxylate + 2 Ammonium in the cytosol. Ureidoglycolate hydrolase (EC 3.5.3.19), encoded by A1YO_RS17240.

Genes: WP_000616241.1, A1YO_RS18000, WP_000458817.1, A1YO_RS15270, 1182719.3.2951_88.peg, A1YO_RS17240